D-Arginine and D-ornithine metabolism in Fretibacterium fastidiosum
Subsystem of 651822.3 (emmamglass/ProbioticsAndWomensHealth), a genome-scale metabolic model of Fretibacterium fastidiosum. It holds 4 reactions and 3 genes.
The model file names no subsystems; reactions are grouped by the subsystem or pathway that their identifiers have in BiGG, VMH, KEGG or MetaCyc, so a group may be only a fragment of its pathway.
The model names genes by KEGG entries, such as sbr:SY1_03640. These are probably homologs, not this organism's own genes.

1. Ornithine Racemase (rxn00472_c), EC 5.1.1.10, 5.1.1.12, 5.1.1.9
   Ornithine <-> D-Ornithine  (cytosol)
   Genes: sbr:SY1_03640

2. D-Ornithine 4,5-aminomutase (rxn01780_c), EC 5.4.3.5
   D-Ornithine <-> 2,4-Diaminopentanoate  (cytosol)
   Genes: toc:Toce_1485

3. D-Threo-2,4-Diaminopentanoate:Nadp+ Oxidoreductase(Deaminating) (rxn02931_c), EC 1.4.1.12
   2,4-Diaminopentanoate + H2O + NADP <-> 2-Amino-4-oxopentanoate + NADPH + NH3 + H+  (cytosol)
   Genes: sbr:SY1_03600

4. D-threo-2,4-diaminopentanoate:NAD+ oxidoreductase (deaminating) (rxn02930_c), EC 1.4.1.12
   H2O + NAD + 2,4-Diaminopentanoate <-> NADH + NH3 + H+ + 2-Amino-4-oxopentanoate  (cytosol)
   Genes: sbr:SY1_03600